# Streptomycin biosynthesis - Flavobacterium psychrophilum FPG101
KEGG pathway fpy00521
Organism: Flavobacterium psychrophilum FPG101 (Prokaryotes > Bacteria > Bacteroidota > Flavobacterium)
The steps and any description are KEGG's general ones. This genome's genes are matched to them by orthology.
Class: Metabolism > Biosynthesis of other secondary metabolites

[dTDP-L-Rha biosynthesis, Glc-1P => dTDP-L-Rha (module M00793, complete in this genome)]
1. D-Glucose 1-phosphate => dTDP-glucose. dTTP + D-Glucose 1-phosphate <=> Diphosphate + dTDP-glucose (R02328, EC 2.7.7.24). Catalysed by glucose-1-phosphate thymidylyltransferase: FPG101_11050, FPG101_12910.
2. dTDP-glucose => dTDP-4-oxo-6-deoxy-D-glucose. dTDP-glucose <=> dTDP-4-oxo-6-deoxy-D-glucose + H2O (R06513, EC 4.2.1.46). Catalysed by dTDP-glucose 4,6-dehydratase: FPG101_11055, FPG101_13055.
3. dTDP-4-oxo-6-deoxy-D-glucose <=> dTDP-4-dehydro-beta-L-rhamnose (R06514, EC 5.1.3.13). Catalysed by dTDP-4-dehydrorhamnose 3,5-epimerase: FPG101_13065.
4. dTDP-4-dehydro-beta-L-rhamnose => dTDP-L-rhamnose. dTDP-L-rhamnose + NADP+ <=> dTDP-4-dehydro-beta-L-rhamnose + NADPH + H+ (R02777, EC 1.1.1.133). Catalysed by dTDP-4-dehydrorhamnose reductase: FPG101_13060.

[Further reactions]
* D-Glucose 1-phosphate <=> D-Glucose 6-phosphate (R08639, EC 5.4.2.2). Catalysed by phosphoglucomutase: FPG101_10255.

[Modules complete in this genome]
* dTDP-L-Rha biosynthesis, Glc-1P => dTDP-L-Rha (M00793)
